One subsystem of Lactobacillus ruminis DSM 20403 = NBRC 102161 (Tjmoutinho/Lactobacillus), a genome-scale metabolic model of Ligilactobacillus ruminis DSM 20403 = NBRC 102161: 4 reactions and 3 genes.
The model file names no subsystems; reactions are grouped by the subsystem or pathway that their identifiers have in BiGG, VMH, KEGG or MetaCyc, so a group may be only a fragment of its pathway.

1. rxn04779, EC 3.5.4.-
   H2O + H+ + Cyromazine <-> NH3 + N-Cyclopropylammeline  (cytosol)
   Genes: 1423798_._4_._peg_._1252

2. rxn04780, EC 3.5.4.-
   H2O + H+ + N-Cyclopropylammeline <-> NH3 + N-Cyclopropylammelide  (cytosol)
   Genes: 1423798_._4_._peg_._1252

3. rxn04781, EC 3.5.4.-
   H2O + H+ + N-Cyclopropylammelide <-> Cyanuric acid + Cyclopropylamine  (cytosol)
   Genes: 1423798_._4_._peg_._1252

4. biuret amidohydrolase, EC 3.5.1.84
   H2O + Biuret <-> NH3 + Allophanate  (cytosol)
   Genes: 1423798_._4_._peg_._1239 or 1423798_._4_._peg_._1654

Subsystem: Atrazine degradation